A KEGG organism pathway
Organism: Chlamydia trachomatis L2/434/Bu(f) (Prokaryotes > Bacteria > Chlamydiota > Chlamydia)
Genes are placed on KEGG's reference pathway by orthology. The organism may not use every step.

[Reaction sequence 1]
1. Acetyl-[acyl-carrier protein] + Malonyl-[acyl-carrier protein] => Acetoacetyl-[acp]. Acetyl-[acyl-carrier protein] + Malonyl-[acyl-carrier protein] <=> Acetoacetyl-[acp] + CO2 + Acyl-carrier protein (R04355, EC 2.3.1.179). Catalysed by 3-oxoacyl-[acyl-carrier-protein] synthase II: CTLFINAL_00745.
2. Acetoacetyl-[acp] => (3R)-3-Hydroxybutanoyl-[acyl-carrier protein]. (3R)-3-Hydroxybutanoyl-[acyl-carrier protein] + NADP+ <=> Acetoacetyl-[acp] + NADPH + H+ (R04533, EC 1.1.1.100). Catalysed by 3-oxoacyl-[acyl-carrier protein] reductase: CTLFINAL_02570.
3. (3R)-3-Hydroxybutanoyl-[acyl-carrier protein] => But-2-enoyl-[acyl-carrier protein]. (3R)-3-Hydroxybutanoyl-[acyl-carrier protein] <=> But-2-enoyl-[acyl-carrier protein] + H2O (R04428, EC 4.2.1.59). Catalysed by 3-hydroxyacyl-[acyl-carrier-protein] dehydratase: CTLFINAL_04145.
4. But-2-enoyl-[acyl-carrier protein] => Butyryl-[acp]. Butyryl-[acp] + NAD+ <=> But-2-enoyl-[acyl-carrier protein] + NADH + H+ (R04429, EC 1.3.1.9). Catalysed by enoyl-[acyl-carrier protein] reductase I: CTLFINAL_01890. Alternatively: Butyryl-[acp] + NADP+ <=> But-2-enoyl-[acyl-carrier protein] + NADPH + H+ (R04430, EC 1.3.1.10). Catalysed by enoyl-[acyl-carrier protein] reductase I: CTLFINAL_01890.
5. Butyryl-[acp] + Malonyl-[acyl-carrier protein] => 3-Oxohexanoyl-[acp]. Butyryl-[acp] + Malonyl-[acyl-carrier protein] <=> 3-Oxohexanoyl-[acp] + CO2 + Acyl-carrier protein (R04952, EC 2.3.1.179). Catalysed by 3-oxoacyl-[acyl-carrier-protein] synthase II: CTLFINAL_00745.
6. 3-Oxohexanoyl-[acp] => (3R)-3-Hydroxyhexanoyl-[acyl-carrier protein]. (3R)-3-Hydroxyhexanoyl-[acyl-carrier protein] + NADP+ <=> 3-Oxohexanoyl-[acp] + NADPH + H+ (R04953, EC 1.1.1.100). Catalysed by 3-oxoacyl-[acyl-carrier protein] reductase: CTLFINAL_02570.
7. (3R)-3-Hydroxyhexanoyl-[acyl-carrier protein] => trans-Hex-2-enoyl-[acp]. (3R)-3-Hydroxyhexanoyl-[acyl-carrier protein] <=> trans-Hex-2-enoyl-[acp] + H2O (R04954, EC 4.2.1.59). Catalysed by 3-hydroxyacyl-[acyl-carrier-protein] dehydratase: CTLFINAL_04145.
8. trans-Hex-2-enoyl-[acp] => Hexanoyl-[acp]. Hexanoyl-[acp] + NAD+ <=> trans-Hex-2-enoyl-[acp] + NADH + H+ (R04955, EC 1.3.1.9). Catalysed by enoyl-[acyl-carrier protein] reductase I: CTLFINAL_01890. Alternatively: Hexanoyl-[acp] + NADP+ <=> trans-Hex-2-enoyl-[acp] + NADPH + H+ (R04956, EC 1.3.1.10). Catalysed by enoyl-[acyl-carrier protein] reductase I: CTLFINAL_01890.
9. Hexanoyl-[acp] + Malonyl-[acyl-carrier protein] => 3-Oxooctanoyl-[acp]. Hexanoyl-[acp] + Malonyl-[acyl-carrier protein] <=> 3-Oxooctanoyl-[acp] + CO2 + Acyl-carrier protein (R04957, EC 2.3.1.179). Catalysed by 3-oxoacyl-[acyl-carrier-protein] synthase II: CTLFINAL_00745.
10. 3-Oxooctanoyl-[acp] => (3R)-3-Hydroxyoctanoyl-[acyl-carrier protein]. (3R)-3-Hydroxyoctanoyl-[acyl-carrier protein] + NADP+ <=> 3-Oxooctanoyl-[acp] + NADPH + H+ (R04536, EC 1.1.1.100). Catalysed by 3-oxoacyl-[acyl-carrier protein] reductase: CTLFINAL_02570.
11. (3R)-3-Hydroxyoctanoyl-[acyl-carrier protein] => trans-Oct-2-enoyl-[acp]. (3R)-3-Hydroxyoctanoyl-[acyl-carrier protein] <=> trans-Oct-2-enoyl-[acp] + H2O (R04537, EC 4.2.1.59). Catalysed by 3-hydroxyacyl-[acyl-carrier-protein] dehydratase: CTLFINAL_04145.
12. trans-Oct-2-enoyl-[acp] => Octanoyl-[acp]. Octanoyl-[acp] + NAD+ <=> trans-Oct-2-enoyl-[acp] + NADH + H+ (R04958, EC 1.3.1.9). Catalysed by enoyl-[acyl-carrier protein] reductase I: CTLFINAL_01890. Alternatively: Octanoyl-[acp] + NADP+ <=> trans-Oct-2-enoyl-[acp] + NADPH + H+ (R04959, EC 1.3.1.10). Catalysed by enoyl-[acyl-carrier protein] reductase I: CTLFINAL_01890.
13. Octanoyl-[acp] + Malonyl-[acyl-carrier protein] => 3-Oxodecanoyl-[acp]. Octanoyl-[acp] + Malonyl-[acyl-carrier protein] <=> 3-Oxodecanoyl-[acp] + CO2 + Acyl-carrier protein (R04960, EC 2.3.1.179). Catalysed by 3-oxoacyl-[acyl-carrier-protein] synthase II: CTLFINAL_00745.
14. 3-Oxodecanoyl-[acp] => (3R)-3-Hydroxydecanoyl-[acyl-carrier protein]. (3R)-3-Hydroxydecanoyl-[acyl-carrier protein] + NADP+ <=> 3-Oxodecanoyl-[acp] + NADPH (R04534, EC 1.1.1.100). Catalysed by 3-oxoacyl-[acyl-carrier protein] reductase: CTLFINAL_02570.
15. (3R)-3-Hydroxydecanoyl-[acyl-carrier protein] => trans-Dec-2-enoyl-[acp]. (3R)-3-Hydroxydecanoyl-[acyl-carrier protein] <=> trans-Dec-2-enoyl-[acp] + H2O (R04535, EC 4.2.1.59). Catalysed by 3-hydroxyacyl-[acyl-carrier-protein] dehydratase: CTLFINAL_04145.
16. trans-Dec-2-enoyl-[acp] => Decanoyl-[acp]. Decanoyl-[acp] + NAD+ <=> trans-Dec-2-enoyl-[acp] + NADH + H+ (R04961, EC 1.3.1.9). Catalysed by enoyl-[acyl-carrier protein] reductase I: CTLFINAL_01890. Alternatively: Decanoyl-[acp] + NADP+ <=> trans-Dec-2-enoyl-[acp] + NADPH + H+ (R04962, EC 1.3.1.10). Catalysed by enoyl-[acyl-carrier protein] reductase I: CTLFINAL_01890.
17. Decanoyl-[acp] + Malonyl-[acyl-carrier protein] => 3-Oxododecanoyl-[acp]. Decanoyl-[acp] + Malonyl-[acyl-carrier protein] <=> 3-Oxododecanoyl-[acp] + CO2 + Acyl-carrier protein (R04963, EC 2.3.1.179). Catalysed by 3-oxoacyl-[acyl-carrier-protein] synthase II: CTLFINAL_00745.
18. 3-Oxododecanoyl-[acp] => (3R)-3-Hydroxydodecanoyl-[acyl-carrier protein]. (3R)-3-Hydroxydodecanoyl-[acyl-carrier protein] + NADP+ <=> 3-Oxododecanoyl-[acp] + NADPH + H+ (R04964, EC 1.1.1.100). Catalysed by 3-oxoacyl-[acyl-carrier protein] reductase: CTLFINAL_02570.
19. (3R)-3-Hydroxydodecanoyl-[acyl-carrier protein] => trans-Dodec-2-enoyl-[acp]. (3R)-3-Hydroxydodecanoyl-[acyl-carrier protein] <=> trans-Dodec-2-enoyl-[acp] + H2O (R04965, EC 4.2.1.59). Catalysed by 3-hydroxyacyl-[acyl-carrier-protein] dehydratase: CTLFINAL_04145.
20. trans-Dodec-2-enoyl-[acp] => Dodecanoyl-[acyl-carrier protein]. Dodecanoyl-[acyl-carrier protein] + NAD+ <=> trans-Dodec-2-enoyl-[acp] + NADH + H+ (R04724, EC 1.3.1.9). Catalysed by enoyl-[acyl-carrier protein] reductase I: CTLFINAL_01890. Alternatively: Dodecanoyl-[acyl-carrier protein] + NADP+ <=> trans-Dodec-2-enoyl-[acp] + NADPH + H+ (R04725, EC 1.3.1.10). Catalysed by enoyl-[acyl-carrier protein] reductase I: CTLFINAL_01890.
21. Dodecanoyl-[acyl-carrier protein] + Malonyl-[acyl-carrier protein] => 3-Oxotetradecanoyl-[acp]. Dodecanoyl-[acyl-carrier protein] + Malonyl-[acyl-carrier protein] <=> 3-Oxotetradecanoyl-[acp] + CO2 + Acyl-carrier protein (R04726, EC 2.3.1.179). Catalysed by 3-oxoacyl-[acyl-carrier-protein] synthase II: CTLFINAL_00745.
22. 3-Oxotetradecanoyl-[acp] => (3R)-3-Hydroxytetradecanoyl-[acyl-carrier protein]. (3R)-3-Hydroxytetradecanoyl-[acyl-carrier protein] + NADP+ <=> 3-Oxotetradecanoyl-[acp] + NADPH + H+ (R04566, EC 1.1.1.100). Catalysed by 3-oxoacyl-[acyl-carrier protein] reductase: CTLFINAL_02570.
23. (3R)-3-Hydroxytetradecanoyl-[acyl-carrier protein] => trans-Tetradec-2-enoyl-[acp]. (3R)-3-Hydroxytetradecanoyl-[acyl-carrier protein] <=> trans-Tetradec-2-enoyl-[acp] + H2O (R04568, EC 4.2.1.59). Catalysed by 3-hydroxyacyl-[acyl-carrier-protein] dehydratase: CTLFINAL_04145.
24. trans-Tetradec-2-enoyl-[acp] => Tetradecanoyl-[acp]. Tetradecanoyl-[acp] + NAD+ <=> trans-Tetradec-2-enoyl-[acp] + NADH + H+ (R04966, EC 1.3.1.9). Catalysed by enoyl-[acyl-carrier protein] reductase I: CTLFINAL_01890. Alternatively: Tetradecanoyl-[acp] + NADP+ <=> trans-Tetradec-2-enoyl-[acp] + NADPH + H+ (R04967, EC 1.3.1.10). Catalysed by enoyl-[acyl-carrier protein] reductase I: CTLFINAL_01890.
25. Tetradecanoyl-[acp] + Malonyl-[acyl-carrier protein] => 3-Oxohexadecanoyl-[acp]. Tetradecanoyl-[acp] + Malonyl-[acyl-carrier protein] <=> 3-Oxohexadecanoyl-[acp] + CO2 + Acyl-carrier protein (R04968, EC 2.3.1.179). Catalysed by 3-oxoacyl-[acyl-carrier-protein] synthase II: CTLFINAL_00745.
26. 3-Oxohexadecanoyl-[acp] => (3R)-3-Hydroxypalmitoyl-[acyl-carrier protein]. (3R)-3-Hydroxypalmitoyl-[acyl-carrier protein] + NADP+ <=> 3-Oxohexadecanoyl-[acp] + NADPH + H+ (R04543, EC 1.1.1.100). Catalysed by 3-oxoacyl-[acyl-carrier protein] reductase: CTLFINAL_02570.
27. (3R)-3-Hydroxypalmitoyl-[acyl-carrier protein] => trans-Hexadec-2-enoyl-[acp]. (3R)-3-Hydroxypalmitoyl-[acyl-carrier protein] <=> trans-Hexadec-2-enoyl-[acp] + H2O (R04544, EC 4.2.1.59). Catalysed by 3-hydroxyacyl-[acyl-carrier-protein] dehydratase: CTLFINAL_04145.
28. trans-Hexadec-2-enoyl-[acp] => Hexadecanoyl-[acp]. Hexadecanoyl-[acp] + NAD+ <=> trans-Hexadec-2-enoyl-[acp] + NADH + H+ (R04969, EC 1.3.1.9). Catalysed by enoyl-[acyl-carrier protein] reductase I: CTLFINAL_01890. Alternatively: Hexadecanoyl-[acp] + NADP+ <=> trans-Hexadec-2-enoyl-[acp] + NADPH + H+ (R04970, EC 1.3.1.10). Catalysed by enoyl-[acyl-carrier protein] reductase I: CTLFINAL_01890.

[Reaction sequence 2 (genes listed for only part of it)]
1. Acetyl-CoA => Malonyl-CoA. ATP + Acetyl-CoA + HCO3- <=> ADP + Orthophosphate + Malonyl-CoA (R00742, EC 6.4.1.2). Catalysed by acetyl-CoA carboxylase, biotin carboxylase subunit: CTLFINAL_01995; acetyl-CoA carboxylase carboxyl transferase subunit alpha: CTLFINAL_02715; acetyl-CoA carboxylase carboxyl transferase subunit beta: CTLFINAL_02850; acetyl-CoA carboxylase biotin carboxyl carrier protein: CTLFINAL_01990.
2. Malonyl-CoA => Malonyl-[acyl-carrier protein]. Malonyl-CoA + Acyl-carrier protein <=> CoA + Malonyl-[acyl-carrier protein] (R01626, EC 2.3.1.39). Catalysed by [acyl-carrier-protein] S-malonyltransferase: CTLFINAL_02575.
3. From the substrate of step 1: Acetyl-CoA => Acetyl-[acyl-carrier protein]. Reaction R01624. No gene is listed for this step.
4. Acetyl-[acyl-carrier protein] + Malonyl-[acyl-carrier protein] => Acetoacetyl-[acp]. Reaction R04355 (CTLFINAL_00745), as in step 1 of reaction sequence 1.
- Alternative to steps 3-4: Acetyl-CoA + Malonyl-[acyl-carrier protein] => Acetoacetyl-[acp]. Acetyl-CoA + Malonyl-[acyl-carrier protein] <=> Acetoacetyl-[acp] + CoA + CO2 (R10707, EC 2.3.1.180). Catalysed by 3-oxoacyl-[acyl-carrier-protein] synthase III: CTLFINAL_02580.

[Further reactions]
- Hexadecanoyl-[acp] => 3-Oxostearoyl-[acp]. Hexadecanoyl-[acp] + Malonyl-[acyl-carrier protein] <=> 3-Oxostearoyl-[acp] + Acyl-carrier protein + CO2 (R07762, EC 2.3.1.179). Catalysed by 3-oxoacyl-[acyl-carrier-protein] synthase II: CTLFINAL_00745.
- 3-Oxostearoyl-[acp] => (3R)-3-Hydroxyoctadecanoyl-[acyl-carrier protein]. 3-Oxostearoyl-[acp] + NADPH + H+ <=> (3R)-3-Hydroxyoctadecanoyl-[acyl-carrier protein] + NADP+ (R07763, EC 1.1.1.100). Catalysed by 3-oxoacyl-[acyl-carrier protein] reductase: CTLFINAL_02570.
- (3R)-3-Hydroxyoctadecanoyl-[acyl-carrier protein] => (2E)-Octadecenoyl-[acp]. (3R)-3-Hydroxyoctadecanoyl-[acyl-carrier protein] <=> (2E)-Octadecenoyl-[acp] + H2O (R07764, EC 2.3.1.-, 4.2.1.-). Catalysed by 3-hydroxyacyl-[acyl-carrier-protein] dehydratase: CTLFINAL_04145.
- (2E)-Octadecenoyl-[acp] => Octadecanoyl-[acyl-carrier protein]. (2E)-Octadecenoyl-[acp] + NADH + H+ <=> Octadecanoyl-[acyl-carrier protein] + NAD+ (R07765, EC 1.3.1.9). Catalysed by enoyl-[acyl-carrier protein] reductase I: CTLFINAL_01890.

This pathway is Fatty acid metabolism - Chlamydia trachomatis L2/434/Bu(f).
KEGG pathway ctlf01212
Class: Pathway map

[Modules complete in this genome]
- Fatty acid biosynthesis, initiation (M00082)
- Fatty acid biosynthesis, elongation (M00083)
